Phenylalanine, tyrosine and tryptophan biosynthesis in an organism or community that the file does not name
Subsystem of SRR9219861.asm1 (Gibbons-Lab/2021_microbiome_course_data), a genome-scale metabolic model of an organism or community that the file does not name. It holds 8 reactions and 9 genes.
The model file names no subsystems; reactions are grouped by the subsystem or pathway that their identifiers have in BiGG, VMH, KEGG or MetaCyc, so a group may be only a fragment of its pathway.

1. Anthranilate synthase 2, EC 4.1.3.27
   Chorismate + Ammonium → Anthranilate + H2O + H+ + Pyruvate  (cytosol)
   Genes: k141_184_23 or k141_265_7 or (k141_113_119 and k141_184_23) or (k141_184_23 and k141_265_7) or (k141_265_6 and k141_265_7)

2. Prephenate transaminase
   L-Glutamate + H+ + Prephenate ⇌ L-Arogenate + 2-Oxoglutarate  (cytosol)
   Genes: k141_82_19

3. L-Arogenate hydro-lyase, EC 4.2.1.51, 4.2.1.91
   L-Arogenate → CO2 + H2O + L-Phenylalanine  (cytosol)
   Genes: k141_77_73

4. Phenylalanine racemase
   L-Phenylalanine ⇌ D-phenylalanine + 2 H+  (cytosol)

5. Quinate dehydrogenase  pyrroloquinoline quinone, EC 1.1.5.8, 1.1.99.25
   Pyrroloquinoline-quinone + Quinate ⇌ 3-Dehydroquinate + Reduced pyrroloquinoline-quinone  (cytosol)
   Genes: k141_264_13

6. Quinate dehydrogenase  NADP
   NADP+ + Quinate ⇌ 3-Dehydroquinate + H+ + NADPH  (cytosol)
   Genes: k141_162_45

7. QSDH
   Pyrroloquinoline-quinone + Shikimate ⇌ 3-Dehydroshikimate + Reduced pyrroloquinoline-quinone  (cytosol)
   Genes: k141_264_13

8. SKDH_1
   3-Dehydroshikimate + H+ + NADH → NAD+ + Shikimate  (cytosol)
   Genes: k141_252_4

Genes: k141_184_23, k141_265_7, k141_113_119, k141_265_6, k141_82_19, k141_77_73, k141_264_13, k141_162_45, k141_252_4